Pathway: Microbial metabolism in diverse environments - Nitrobacter winogradskyi (part 2 of 2)
KEGG pathway nwi01120
Organism: Nitrobacter winogradskyi (Prokaryotes > Bacteria > Alphaproteobacteria > Nitrobacter)
Projected from a reference pathway through KEGG orthologs, so not all of it need apply to this organism.
Only part of this genome's gene assignments is listed here.

[Further reactions]
* Nitrate <=> Nitrite. Nitrate + Hydroquinone <=> Nitrite + Quinone + H2O (R09497, EC 1.7.5.1). Catalysed by nitrate reductase / nitrite oxidoreductase, alpha subunit: Nwi_0774, Nwi_2068; nitrate reductase / nitrite oxidoreductase, beta subunit: Nwi_0776, Nwi_0965; nitrate reductase gamma subunit: Nwi_0778.
* Thiosulfate <=> Sulfate. Thiosulfate + 5 H2O + 8 Ferricytochrome c <=> 2 Sulfate + 8 Ferrocytochrome c + 10 H+ (R10151). Catalysed by sulfane dehydrogenase subunit SoxC: Nwi_2988; S-disulfanyl-L-cysteine oxidoreductase SoxD: Nwi_2987.
* (Z)-But-2-ene-1,2,3-tricarboxylate <=> (2S,3R)-3-Hydroxybutane-1,2,3-tricarboxylate. (2S,3R)-3-Hydroxybutane-1,2,3-tricarboxylate <=> (Z)-But-2-ene-1,2,3-tricarboxylate + H2O (R04425, EC 4.2.1.99). Catalysed by aconitate hydratase A / 2-methylisocitrate dehydratase: Nwi_0323.
* Glycolate <=> Glyoxylate. Glycolate + Oxygen <=> Glyoxylate + Hydrogen peroxide (R00475, EC 1.1.3.15). Catalysed by glycolate dehydrogenase FAD-linked subunit: Nwi_2581; glycolate dehydrogenase FAD-binding subunit: Nwi_2580; glycolate dehydrogenase iron-sulfur subunit: Nwi_2579.
* Glycolate <=> Glyoxylate. Glycolate + Acceptor <=> Glyoxylate + Reduced acceptor (R00476, EC 1.1.99.14). Catalysed by glycolate dehydrogenase FAD-linked subunit: Nwi_2581; glycolate dehydrogenase FAD-binding subunit: Nwi_2580; glycolate dehydrogenase iron-sulfur subunit: Nwi_2579.
* Glycolate <=> Glyoxylate. Glycolate + NAD+ <=> Glyoxylate + NADH + H+ (R00717, EC 1.1.1.26). Catalysed by glyoxylate reductase: Nwi_0037.
* (S)-Malate <=> Glyoxylate. (S)-Malate + CoA <=> Acetyl-CoA + H2O + Glyoxylate (R00472, EC 2.3.3.9). Catalysed by malate synthase: Nwi_2765.
* Pyruvate <=> Phosphoenolpyruvate. ATP + Pyruvate <=> ADP + Phosphoenolpyruvate (R00200, EC 2.7.1.40). Catalysed by pyruvate kinase: Nwi_0986.
* Pyruvate <=> Acetyl-CoA. Pyruvate + CoA + NAD+ <=> Acetyl-CoA + CO2 + NADH + H+ (R00209, EC 1.2.1.104). Catalysed by pyruvate dehydrogenase E1 component subunit alpha: Nwi_1818; pyruvate dehydrogenase E1 component subunit beta: Nwi_1817; dihydrolipoyl dehydrogenase: Nwi_0425, Nwi_1813; pyruvate dehydrogenase E2 component (dihydrolipoyllysine-residue acetyltransferase): Nwi_1816.
* Succinate semialdehyde <=> Succinate. Succinate semialdehyde + NAD+ + H2O <=> Succinate + NADH + H+ (R00713, EC 1.2.1.16). Catalysed by succinate-semialdehyde dehydrogenase / glutarate-semialdehyde dehydrogenase: Nwi_1451.
* Succinate semialdehyde <=> Succinate. Succinate semialdehyde + NADP+ + H2O <=> Succinate + NADPH + H+ (R00714, EC 1.2.1.16, 1.2.1.79). Catalysed by succinate-semialdehyde dehydrogenase / glutarate-semialdehyde dehydrogenase: Nwi_1451.
* (S)-3-Hydroxybutanoyl-CoA <=> Acetoacetyl-CoA. (S)-3-Hydroxybutanoyl-CoA + NADP+ <=> Acetoacetyl-CoA + NADPH + H+ (R01976, EC 1.1.1.157). Catalysed by 3-hydroxybutyryl-CoA dehydrogenase: Nwi_0755.
* L-Glutamate <=> L-Glutamine. 2 L-Glutamate + NADP+ <=> L-Glutamine + 2-Oxoglutarate + NADPH + H+ (R00114, EC 1.4.1.13). Catalysed by glutamate synthase (NADPH) large chain: Nwi_2953; glutamate synthase (NADPH) small chain: Nwi_2954.
* L-Glutamate <=> 2-Oxoglutarate. L-Glutamate + NAD+ + H2O <=> 2-Oxoglutarate + Ammonia + NADH + H+ (R00243, EC 1.4.1.3). Catalysed by glutamate dehydrogenase (NAD(P)+): Nwi_2286.
* 2-Oxoglutarate <=> Succinyl-CoA. 2-Oxoglutarate + CoA + NAD+ <=> Succinyl-CoA + CO2 + NADH + H+ (R08549, EC 1.2.1.105). Catalysed by 2-oxoglutarate dehydrogenase E1 component: Nwi_0422; dihydrolipoyl dehydrogenase: Nwi_0425, Nwi_1813; 2-oxoglutarate dehydrogenase E2 component (dihydrolipoamide succinyltransferase): Nwi_0423.
* L-Glutamate <=> L-Glutamyl-tRNA(Glu). tRNA(Glu) + L-Glutamate + ATP <=> L-Glutamyl-tRNA(Glu) + Diphosphate + AMP (R05578, EC 6.1.1.17). Catalysed by glutamyl-tRNA synthetase: Nwi_1844.
* (S)-4-Amino-5-oxopentanoate <=> 5-Aminolevulinate. 5-Aminolevulinate <=> (S)-4-Amino-5-oxopentanoate (R02272, EC 5.4.3.8). Catalysed by glutamate-1-semialdehyde 2,1-aminomutase: Nwi_0698, Nwi_2388.
* 5-Aminolevulinate <=> Porphobilinogen. 2 5-Aminolevulinate <=> Porphobilinogen + 2 H2O (R00036, EC 4.2.1.24). Catalysed by porphobilinogen synthase: Nwi_1909.
* Porphobilinogen <=> Hydroxymethylbilane. 4 Porphobilinogen + H2O <=> Hydroxymethylbilane + 4 Ammonia (R00084, EC 2.5.1.61). Catalysed by hydroxymethylbilane synthase: Nwi_0471.
* Hydroxymethylbilane <=> Uroporphyrinogen III. Hydroxymethylbilane <=> Uroporphyrinogen III + H2O (R03165, EC 4.2.1.75). Catalysed by uroporphyrinogen-III synthase: Nwi_0472.
* Uroporphyrinogen III <=> Precorrin 2. 2 S-Adenosyl-L-methionine + Uroporphyrinogen III <=> 2 S-Adenosyl-L-homocysteine + Precorrin 2 (R03194, EC 2.1.1.107). Catalysed by uroporphyrin-III C-methyltransferase / precorrin-2 dehydrogenase / sirohydrochlorin ferrochelatase: Nwi_2762.
* Precorrin 2 <=> Sirohydrochlorin. Precorrin 2 + NAD+ <=> Sirohydrochlorin + NADH + H+ (R03947, EC 1.3.1.76). Catalysed by uroporphyrin-III C-methyltransferase / precorrin-2 dehydrogenase / sirohydrochlorin ferrochelatase: Nwi_2762.
* Isocitrate <=> Glyoxylate. Isocitrate <=> Succinate + Glyoxylate (R00479, EC 4.1.3.1). Catalysed by isocitrate/methylisocitrate lyase: Nwi_2985.
* 3-Phospho-D-glycerate <=> 3-Phosphonooxypyruvate. 3-Phospho-D-glycerate + NAD+ <=> 3-Phosphonooxypyruvate + NADH + H+ (R01513, EC 1.1.1.95). Catalysed by D-3-phosphoglycerate dehydrogenase / 2-oxoglutarate reductase: Nwi_2968.
* D-Fructose 6-phosphate <=> D-Erythrose 4-phosphate. D-Fructose 6-phosphate + Orthophosphate <=> Acetyl phosphate + D-Erythrose 4-phosphate + H2O (R00761, EC 4.1.2.22). Catalysed by xylulose-5-phosphate/fructose-6-phosphate phosphoketolase: Nwi_1947.
* D-Ribose 5-phosphate <=> 5-Phospho-alpha-D-ribose 1-diphosphate. ATP + D-Ribose 5-phosphate <=> AMP + 5-Phospho-alpha-D-ribose 1-diphosphate (R01049, EC 2.7.6.1). Catalysed by ribose-phosphate pyrophosphokinase: Nwi_2501.
* D-Lysine <=> 6-Amino-2-oxohexanoate. D-Lysine + 2-Oxo acid <=> 6-Amino-2-oxohexanoate + D-Amino acid (R02851, EC 2.6.1.21). Catalysed by D-alanine transaminase: Nwi_1448.
* L-Serine <=> O-Acetyl-L-serine. L-Serine + Acetyl-CoA <=> O-Acetyl-L-serine + CoA (R00586, EC 2.3.1.30). Catalysed by serine O-acetyltransferase: Nwi_2176, Nwi_2389.
* Hydrogen sulfide + O-Acetyl-L-serine <=> Acetate + L-Cysteine. O-Acetyl-L-serine + Hydrogen sulfide <=> L-Cysteine + Acetate (R00897, EC 2.5.1.47). Catalysed by cysteine synthase: Nwi_1525, Nwi_1794.
* L-Serine <=> 5,10-Methylenetetrahydromethanopterin. L-Serine + 5,6,7,8-Tetrahydromethanopterin <=> 5,10-Methylenetetrahydromethanopterin + Glycine + H2O (R09099, EC 2.1.2.1). Catalysed by glycine hydroxymethyltransferase: Nwi_1727.
* 2-Phospho-D-glycerate <=> 3-Phospho-D-glycerate (R01518, EC 5.4.2.11). Catalysed by 2,3-bisphosphoglycerate-dependent phosphoglycerate mutase: Nwi_0202.
* alpha-D-Glucose 6-phosphate <=> beta-D-Fructose 6-phosphate (R02740, EC 5.3.1.9). Catalysed by transaldolase / glucose-6-phosphate isomerase: Nwi_2641.
* 3-Fumarylpyruvate <=> Fumarate + Pyruvate. 3-Fumarylpyruvate + H2O <=> Fumarate + Pyruvate (R01085, EC 3.7.1.20). Catalysed by fumarylpyruvate hydrolase: Nwi_1063.
* S-(Hydroxymethyl)glutathione <=> S-Formylglutathione. S-(Hydroxymethyl)glutathione + NAD+ <=> S-Formylglutathione + NADH + H+ (R06983, EC 1.1.1.284). Catalysed by S-(hydroxymethyl)glutathione dehydrogenase / alcohol dehydrogenase: Nwi_1739.
* D-Gluconic acid <=> 6-Phospho-D-gluconate. ATP + D-Gluconic acid <=> ADP + 6-Phospho-D-gluconate (R01737, EC 2.7.1.12). Catalysed by gluconokinase: Nwi_2645.
* L-Aspartate 4-semialdehyde <=> (2S,4S)-4-Hydroxy-2,3,4,5-tetrahydrodipicolinate. L-Aspartate 4-semialdehyde + Pyruvate <=> (2S,4S)-4-Hydroxy-2,3,4,5-tetrahydrodipicolinate + H2O (R10147, EC 4.3.3.7). Catalysed by 4-hydroxy-tetrahydrodipicolinate synthase: Nwi_0883, Nwi_1929.
* 3-Hydroxypimeloyl-CoA <=> 3-Oxopimeloyl-CoA. 3-Hydroxypimeloyl-CoA + NAD+ <=> 3-Oxopimeloyl-CoA + NADH + H+ (R05305, EC 1.1.1.35). Catalysed by 3-hydroxyacyl-CoA dehydrogenase / enoyl-CoA hydratase / 3-hydroxybutyryl-CoA epimerase: Nwi_2993.
* 3-Oxopimeloyl-CoA <=> Glutaryl-CoA. 3-Oxopimeloyl-CoA + CoA <=> Glutaryl-CoA + Acetyl-CoA (R05586, EC 2.3.1.16). Catalysed by acetyl-CoA acyltransferase: Nwi_0279.
* Ammonia <=> L-Glutamine. ATP + L-Glutamate + Ammonia <=> ADP + Orthophosphate + L-Glutamine (R00253, EC 6.3.1.2). Catalysed by glutamine synthetase: Nwi_1904.
* 3'-Phosphoadenylyl sulfate <=> Adenylyl sulfate. 3'-Phosphoadenylyl sulfate + H2O <=> Adenylyl sulfate + Orthophosphate (R00508, EC 3.1.3.7). Catalysed by 3'(2'), 5'-bisphosphate nucleotidase: Nwi_0518.
* Sulfite <=> Sulfate. Sulfite + H2O + 2 Ferricytochrome c <=> Sulfate + 2 Ferrocytochrome c + 2 H+ (R00528, EC 1.8.2.1). Catalysed by sulfite dehydrogenase (cytochrome) subunit B: Nwi_3023; sulfite dehydrogenase (cytochrome) subunit A: Nwi_3022.
* O-Succinyl-L-homoserine + Hydrogen sulfide <=> L-Homocysteine + Succinate (R01288, EC 2.5.1.48, 2.5.1.-). Catalysed by cystathionine gamma-synthase: Nwi_0592; O-succinylhomoserine sulfhydrylase: Nwi_0139.
* Hydrogen sulfide <=> Polysulfide. n Hydrogen sulfide + n Quinone <=> Polysulfide + n Hydroquinone (R10152, EC 1.8.5.4). Catalysed by sulfide:quinone oxidoreductase: Nwi_0889.
* Thiosulfate <=> Sulfite. Thiosulfate + Cyanide ion <=> Sulfite + Thiocyanate (R01931, EC 2.8.1.1). Catalysed by thiosulfate/3-mercaptopyruvate sulfurtransferase: Nwi_2490.
* D-Glucose 1-phosphate <=> UDP-glucose. UTP + D-Glucose 1-phosphate <=> Diphosphate + UDP-glucose (R00289, EC 2.7.7.9). Catalysed by UTP--glucose-1-phosphate uridylyltransferase: Nwi_2958.
* UDP-glucose <=> UDP-glucuronate. UDP-glucose + H2O + 2 NAD+ <=> UDP-glucuronate + 2 NADH + 2 H+ (R00286, EC 1.1.1.22). Catalysed by UDPglucose 6-dehydrogenase: Nwi_0543, Nwi_2380.
* O-Phospho-L-serine <=> L-Serine. O-Phospho-L-serine + H2O <=> L-Serine + Orthophosphate (R00582, EC 3.1.3.3). Catalysed by phosphoserine phosphatase: Nwi_2345.
* Ethanol <=> Acetaldehyde. Ethanol + NAD+ <=> Acetaldehyde + NADH + H+ (R00754, EC 1.1.1.1). Catalysed by S-(hydroxymethyl)glutathione dehydrogenase / alcohol dehydrogenase: Nwi_1739.
* D-Fructose 1-phosphate <=> Glycerone phosphate. D-Fructose 1-phosphate <=> Glycerone phosphate + D-Glyceraldehyde (R02568, EC 4.1.2.13). Catalysed by fructose-bisphosphate aldolase, class I: Nwi_2737; fructose-bisphosphate aldolase, class II: Nwi_2692.
* beta-D-Glucose <=> beta-D-Glucose 6-phosphate. ATP + beta-D-Glucose <=> ADP + beta-D-Glucose 6-phosphate (R01600, EC 2.7.1.2). Catalysed by glucokinase: Nwi_1025.
* beta-D-Glucose <=> beta-D-Glucose 6-phosphate. Polyphosphate + beta-D-Glucose <=> Polyphosphate + beta-D-Glucose 6-phosphate (R02187, EC 2.7.1.63). Catalysed by polyphosphate glucokinase: Nwi_1575.
* alpha-D-Glucose <=> alpha-D-Glucose 6-phosphate. ATP + alpha-D-Glucose <=> ADP + alpha-D-Glucose 6-phosphate (R01786, EC 2.7.1.2). Catalysed by glucokinase: Nwi_1025.
* alpha-D-Glucose <=> alpha-D-Glucose 6-phosphate. Polyphosphate + alpha-D-Glucose <=> Polyphosphate + alpha-D-Glucose 6-phosphate (R02189, EC 2.7.1.63). Catalysed by polyphosphate glucokinase: Nwi_1575.
* D-Glucose 1-phosphate <=> alpha-D-Glucose 6-phosphate (R00959, EC 5.4.2.2). Catalysed by phosphomannomutase / phosphoglucomutase: Nwi_0361.
* Benzoyl phosphate <=> Benzoate. Benzoyl phosphate + H2O <=> Benzoate + Orthophosphate (R01421, EC 3.6.1.7). Catalysed by acylphosphatase: Nwi_1735.
* Pyridoxamine <=> Pyridoxal. Pyridoxamine + H2O + Oxygen <=> Pyridoxal + Ammonia + Hydrogen peroxide (R01710, EC 1.4.3.5). Catalysed by pyridoxamine 5'-phosphate oxidase: Nwi_0622.
* Pyridoxine <=> Pyridoxal. Pyridoxine + Oxygen <=> Pyridoxal + Hydrogen peroxide (R01711, EC 1.4.3.5). Catalysed by pyridoxamine 5'-phosphate oxidase: Nwi_0622.
* L-Homoserine <=> O-Phospho-L-homoserine. ATP + L-Homoserine <=> ADP + O-Phospho-L-homoserine (R01771, EC 2.7.1.39). Catalysed by homoserine kinase type II: Nwi_2688.
* O-Phospho-L-homoserine <=> L-Threonine. O-Phospho-L-homoserine + H2O <=> L-Threonine + Orthophosphate (R01466, EC 4.2.3.1). Catalysed by threonine synthase: Nwi_0229.
* L-Homoserine <=> L-Aspartate 4-semialdehyde. L-Homoserine + NAD+ <=> L-Aspartate 4-semialdehyde + NADH + H+ (R01773, EC 1.1.1.3). Catalysed by homoserine dehydrogenase: Nwi_1647.
* L-Homoserine <=> L-Aspartate 4-semialdehyde. L-Homoserine + NADP+ <=> L-Aspartate 4-semialdehyde + NADPH + H+ (R01775, EC 1.1.1.3). Catalysed by homoserine dehydrogenase: Nwi_1647.
* L-Homoserine <=> O-Succinyl-L-homoserine. Succinyl-CoA + L-Homoserine <=> CoA + O-Succinyl-L-homoserine (R01777, EC 2.3.1.46). Catalysed by homoserine O-acetyltransferase/O-succinyltransferase: Nwi_0585.
* 3-Hydroxy-9,10-secoandrosta-1,3,5(10)-triene-9,17-dione <=> 3,4-Dihydroxy-9,10-secoandrosta-1,3,5(10)-triene-9,17-dione. 3-Hydroxy-9,10-secoandrosta-1,3,5(10)-triene-9,17-dione + Reduced FMN + Oxygen <=> 3,4-Dihydroxy-9,10-secoandrosta-1,3,5(10)-triene-9,17-dione + FMN + H2O (R09819, EC 1.14.14.12). Catalysed by 3-hydroxy-9,10-secoandrosta-1,3,5(10)-triene-9,17-dione monooxygenase: Nwi_0937.
* N-Succinyl-LL-2,6-diaminoheptanedioate <=> LL-2,6-Diaminoheptanedioate. N-Succinyl-LL-2,6-diaminoheptanedioate + H2O <=> Succinate + LL-2,6-Diaminoheptanedioate (R02734, EC 3.5.1.18). Catalysed by succinyl-diaminopimelate desuccinylase: Nwi_3068.
* LL-2,6-Diaminoheptanedioate <=> meso-2,6-Diaminoheptanedioate (R02735, EC 5.1.1.7). Catalysed by diaminopimelate epimerase: Nwi_2776.
* meso-2,6-Diaminoheptanedioate <=> L-Lysine. meso-2,6-Diaminoheptanedioate <=> L-Lysine + CO2 (R00451, EC 4.1.1.20). Catalysed by diaminopimelate decarboxylase: Nwi_0713.
* L-Fuculose 1-phosphate <=> (S)-Lactaldehyde + Glycerone phosphate. L-Fuculose 1-phosphate <=> Glycerone phosphate + (S)-Lactaldehyde (R02262, EC 4.1.2.17). Catalysed by L-fuculose-phosphate aldolase: Nwi_0882.
* 7-Methyl-3-oxo-6-octenoyl-CoA <=> 5-Methylhex-4-enoyl-CoA + Acetyl-CoA. 7-Methyl-3-oxo-6-octenoyl-CoA + CoA <=> 5-Methylhex-4-enoyl-CoA + Acetyl-CoA (R08091, EC 2.3.1.16). Catalysed by acetyl-CoA acyltransferase: Nwi_0279.
* (2E)-5-Methylhexa-2,4-dienoyl-CoA <=> 3-Hydroxy-5-methylhex-4-enoyl-CoA. (2E)-5-Methylhexa-2,4-dienoyl-CoA + H2O <=> 3-Hydroxy-5-methylhex-4-enoyl-CoA (R08093, EC 4.2.1.17). Catalysed by enoyl-CoA hydratase: Nwi_2252; 3-hydroxyacyl-CoA dehydrogenase / enoyl-CoA hydratase / 3-hydroxybutyryl-CoA epimerase: Nwi_2993.
* 3-Hydroxy-5-methylhex-4-enoyl-CoA <=> 5-Methyl-3-oxo-4-hexenoyl-CoA. 3-Hydroxy-5-methylhex-4-enoyl-CoA + NAD+ <=> 5-Methyl-3-oxo-4-hexenoyl-CoA + NADH + H+ (R08094, EC 1.1.1.35). Catalysed by 3-hydroxyacyl-CoA dehydrogenase / enoyl-CoA hydratase / 3-hydroxybutyryl-CoA epimerase: Nwi_2993.
* 5-Methyl-3-oxo-4-hexenoyl-CoA <=> 3-Methylcrotonyl-CoA. 5-Methyl-3-oxo-4-hexenoyl-CoA + CoA <=> 3-Methylcrotonyl-CoA + Acetyl-CoA (R08095, EC 2.3.1.16). Catalysed by acetyl-CoA acyltransferase: Nwi_0279.
* O-Phospho-L-serine <=> 3-Phosphonooxypyruvate. O-Phospho-L-serine + 2-Oxoglutarate <=> 3-Phosphonooxypyruvate + L-Glutamate (R04173, EC 2.6.1.52). Catalysed by phosphoserine aminotransferase: Nwi_2969.
* 2,3,4,5-Tetrahydrodipicolinate <=> (2S,4S)-4-Hydroxy-2,3,4,5-tetrahydrodipicolinate. 2,3,4,5-Tetrahydrodipicolinate + NAD+ + H2O <=> (2S,4S)-4-Hydroxy-2,3,4,5-tetrahydrodipicolinate + NADH + H+ (R04198, EC 1.17.1.8). Catalysed by 4-hydroxy-tetrahydrodipicolinate reductase: Nwi_0201.
* 2,3,4,5-Tetrahydrodipicolinate <=> (2S,4S)-4-Hydroxy-2,3,4,5-tetrahydrodipicolinate. 2,3,4,5-Tetrahydrodipicolinate + NADP+ + H2O <=> (2S,4S)-4-Hydroxy-2,3,4,5-tetrahydrodipicolinate + NADPH + H+ (R04199, EC 1.17.1.8). Catalysed by 4-hydroxy-tetrahydrodipicolinate reductase: Nwi_0201.
* 2,3,4,5-Tetrahydrodipicolinate <=> N-Succinyl-2-L-amino-6-oxoheptanedioate. Succinyl-CoA + 2,3,4,5-Tetrahydrodipicolinate + H2O <=> CoA + N-Succinyl-2-L-amino-6-oxoheptanedioate (R04365, EC 2.3.1.117). Catalysed by 2,3,4,5-tetrahydropyridine-2,6-dicarboxylate N-succinyltransferase: Nwi_3069.
* N-Succinyl-LL-2,6-diaminoheptanedioate <=> N-Succinyl-2-L-amino-6-oxoheptanedioate. N-Succinyl-LL-2,6-diaminoheptanedioate + 2-Oxoglutarate <=> N-Succinyl-2-L-amino-6-oxoheptanedioate + L-Glutamate (R04475, EC 2.6.1.17). Catalysed by acetylornithine/N-succinyldiaminopimelate aminotransferase: Nwi_0513; N-succinyldiaminopimelate aminotransferase: Nwi_1240.
* trans-3-Chloro-2-propene-1-ol <=> trans-3-Chloroallyl aldehyde. trans-3-Chloro-2-propene-1-ol + NAD+ <=> trans-3-Chloroallyl aldehyde + NADH + H+ (R05233, EC 1.1.1.1). Catalysed by S-(hydroxymethyl)glutathione dehydrogenase / alcohol dehydrogenase: Nwi_1739.
* cis-3-Chloro-2-propene-1-ol <=> cis-3-Chloroallyl aldehyde. cis-3-Chloro-2-propene-1-ol + NAD+ <=> cis-3-Chloroallyl aldehyde + NADH + H+ (R05234, EC 1.1.1.1). Catalysed by S-(hydroxymethyl)glutathione dehydrogenase / alcohol dehydrogenase: Nwi_1739.
* Benzoylacetyl-CoA <=> Benzoyl-CoA. Benzoylacetyl-CoA + CoA <=> Benzoyl-CoA + Acetyl-CoA (R05506, EC 2.3.1.16). Catalysed by acetyl-CoA acyltransferase: Nwi_0279.
* Phenylpropanoate <=> cis-3-(Carboxy-ethyl)-3,5-cyclo-hexadiene-1,2-diol. Phenylpropanoate + Oxygen + NADH + H+ <=> cis-3-(Carboxy-ethyl)-3,5-cyclo-hexadiene-1,2-diol + NAD+ (R06782, EC 1.14.12.19). Catalysed by 3-phenylpropionate/trans-cinnamate dioxygenase ferredoxin reductase component: Nwi_2287.
* 1-Hydroxymethylnaphthalene <=> 1-Naphthaldehyde. 1-Hydroxymethylnaphthalene + NAD+ <=> 1-Naphthaldehyde + NADH + H+ (R06917, EC 1.1.1.1). Catalysed by S-(hydroxymethyl)glutathione dehydrogenase / alcohol dehydrogenase: Nwi_1739.
* (2-Naphthyl)methanol <=> 2-Naphthaldehyde. (2-Naphthyl)methanol + NAD+ <=> 2-Naphthaldehyde + NADH + H+ (R06927, EC 1.1.1.1). Catalysed by S-(hydroxymethyl)glutathione dehydrogenase / alcohol dehydrogenase: Nwi_1739.
* Methanesulfonic acid <=> Sulfite. Methanesulfonic acid + Reduced FMN + Oxygen <=> FMN + Sulfite + H2O + Formaldehyde (R10206, EC 1.14.14.34, 1.14.14.5). Catalysed by alkanesulfonate monooxygenase: Nwi_0682.
* 3,24-Dioxocholest-4-en-26-oyl-CoA <=> 3-Oxochol-4-en-24-oyl-CoA. 3,24-Dioxocholest-4-en-26-oyl-CoA + CoA <=> 3-Oxochol-4-en-24-oyl-CoA + Propanoyl-CoA (R13467, EC 2.3.1.16). Catalysed by acetyl-CoA acyltransferase: Nwi_0279.
* 3,22-Dioxochol-4-en-24-oyl-CoA <=> 3-Oxopregnene-20-carboxyl-CoA. 3,22-Dioxochol-4-en-24-oyl-CoA + CoA <=> 3-Oxopregnene-20-carboxyl-CoA + Acetyl-CoA (R13471, EC 2.3.1.16). Catalysed by acetyl-CoA acyltransferase: Nwi_0279.
* 3-[(3aS,4S,5R,7aS)-5-Hydroxy-7a-methyl-1-oxooctahydro-1H-inden-4-yl]-3-oxopropanoyl-CoA <=> (3aS,4S,5R,7aS)-5-Hydroxy-7a-methyl-1-oxooctahydro-1H-indene-4-carboxyl-CoA + Acetyl-CoA. 3-[(3aS,4S,5R,7aS)-5-Hydroxy-7a-methyl-1-oxooctahydro-1H-inden-4-yl]-3-oxopropanoyl-CoA + CoA <=> (3aS,4S,5R,7aS)-5-Hydroxy-7a-methyl-1-oxooctahydro-1H-indene-4-carboxyl-CoA + Acetyl-CoA (R13479, EC 2.3.1.16). Catalysed by acetyl-CoA acyltransferase: Nwi_0279.
* 9-Carboxy-6-methyl-3,7-dioxononanoyl-CoA <=> 7-Carboxy-4-methyl-5-oxoheptanoyl-CoA. 9-Carboxy-6-methyl-3,7-dioxononanoyl-CoA + CoA <=> 7-Carboxy-4-methyl-5-oxoheptanoyl-CoA + Acetyl-CoA (R13483, EC 2.3.1.16). Catalysed by acetyl-CoA acyltransferase: Nwi_0279.

[Other genes on the map]
* Nwi_1088: ferredoxin, 2Fe-2S [K04755]

[Modules complete in this genome]
* Pentose phosphate pathway (Pentose phosphate cycle) (M00004)
* Pentose phosphate pathway, oxidative phase, glucose-6P => ribulose-5P (M00006)
* Pentose phosphate pathway, non-oxidative phase, fructose-6P => ribose-5P (M00007)
* Assimilatory sulfate reduction, sulfate => H2S (M00176)
* CAM (Crassulacean acid metabolism), dark (M00168)
* Reductive pentose phosphate cycle (Calvin cycle) (M00165)
* CAM (Crassulacean acid metabolism), light (M00169)

[Related pathways]
* Glycolysis / Gluconeogenesis; Citrate cycle (TCA cycle); Pentose phosphate pathway; Fructose and mannose metabolism; Ascorbate and aldarate metabolism; Purine metabolism; Glycine, serine and threonine metabolism; Lysine biosynthesis; Lysine degradation; Tyrosine metabolism; Phenylalanine metabolism; Benzoate degradation; Inositol phosphate metabolism; Pyruvate metabolism; Chloroalkane and chloroalkene degradation; Naphthalene degradation; Aminobenzoate degradation; Glyoxylate and dicarboxylate metabolism; Methane metabolism; Carbon fixation in photosynthetic organisms; Vitamin B6 metabolism; Nicotinate and nicotinamide metabolism; Pinene, camphor and geraniol degradation; Nitrogen metabolism; Sulfur metabolism; Caprolactam degradation
